One subsystem of blankName (saracardoso/Metabolic_Models), a genome-scale metabolic model of Homo sapiens: 40 reactions and 39 genes.

- H2O + SAH -> adenosine + homocysteine in the cytosol. MAR03877 (EC 3.3.1.1), encoded by AHCY or AHCYL2 or AHCYL1. PMID 8093102. KEGG R00192; MetaNetX MNXR95492. Closed in the default model.
- homocysteine + serine -> H2O + L-cystathionine in the cytosol. MAR03879 (EC 4.2.1.22), encoded by CBS. PMID 681363. Rhea 10113, 10112; KEGG R01290; MetaNetX MNXR97019.
- H2O + L-cystathionine -> 2-oxobutyrate + cysteine + H+ + NH3 in the cytosol. MAR03881 (EC 4.4.1.1), encoded by CTH. PMID 10212249, 629532. Rhea 14006, 14005; KEGG R01001; MetaNetX MNXR97012. Closed in the default model.
- AKG + cysteine <-> glutamate + mercaptopyruvate in the cytosol. MAR03912 (EC 2.6.1.1, 2.6.1.3), encoded by GOT1 or GOT2. PMID 7426616, 7719646. KEGG R00895; MetaNetX MNXR96990.
- 4-methylthio-2-oxobutanoic acid + glutamate -> AKG + methionine in the cytosol. MAR05391 (EC 2.6.1.5), encoded by TAT. KEGG R07396; MetaNetX MNXR95923. Closed in the default model.
- 3-sulfopyruvate + glutamate <-> AKG + L-cysteate in the cytosol. MAR08066 (EC 2.6.1.1, 2.6.1.3), encoded by GOT1 or GOT2. KEGG R02433; MetaNetX MNXR95161.
- ATP + H2O + methionine -> Pi + PPi + SAM in the cytosol. MAR03875 (EC 2.5.1.6), encoded by MAT2B or MAT1A or MAT2A. PMID 7213623. KEGG R00177; MetaNetX MNXR101407.
- H2O + N-acetylmethionine <-> acetate + methionine in the cytosol. MAR03919 (EC 3.5.1.14), encoded by ABHD14A-ACY1 or ACY1. PMID 9518469. MetaNetX MNXR103709.
- H2O + methionine + O2 -> 4-methylthio-2-oxobutanoic acid + H+ + H2O2 + NH3 in the cytosol. MAR05390 (EC 1.4.3.2), encoded by IL4I1. KEGG R00648; MetaNetX MNXR101478.
- methionine + pyruvate -> alanine + 4-Methyl-Thio-Oxo-Butyrate in the cytosol. Methionine Transaminase (EC 3.1.1.3), no gene assigned. PMID 1770796, 3689352, 7848263, 619045. Closed in the default model.
- H+ + 4-Methyl-Thio-Oxo-Butyrate -> CO2 + 3-Methyl-Thio-Propionate in the cytosol. Methionine Decarboxylase (EC 3.1.1.3), no gene assigned. PMID 100496, 619045. Closed in the default model.
- H+ + mercaptopyruvate + sulfite -> H2S2O3 + pyruvate in the cytosol. MAR03928 (EC 2.8.1.2), encoded by MPST or TST. PMID 1953758, 851908. KEGG R03105; MetaNetX MNXR105354, MNXR107950. Closed in the default model.
- cysteine + H2O <-> H+ + H2S + NH4+ + pyruvate in the cytosol. L-Cysteine L-Homocysteine-Lyase (Deaminating) (EC 4.4.1.1), encoded by CTH. PMID 10212249, 629532. MetaNetX MNXR105313.
- H+ + H2S + serine -> cysteine + H2O in the cytosol. MAR04323 (EC 4.2.1.22), encoded by CBS. PMID 681363. KEGG R00891; MetaNetX MNXR105314, MNXR96986. Closed in the default model.
- cystine + H+ + NADH <-> 2 cysteine + NAD+ in the cytosol. MAR03996 (EC 1.8.1.6), no gene assigned. KEGG R00892; MetaNetX MNXR106737.
- cysteine + H2O -> 2 H+ + H2S + NH3 + pyruvate in the cytosol. MAR04302 (EC 4.4.1.1, 4.4.1.8), encoded by CTH. PMID 10212249, 629532. KEGG R00782; MetaNetX MNXR105313, MNXR96994. Closed in the default model.
- 3-mercaptolactate + cysteine + NAD+ -> 3-mercaptolactate-cysteine-disulfide + H+ + NADH in the cytosol. MAR08685, no gene assigned. MetaNetX MNXR101418. Closed in the default model.
- cysteine + H+ + sulfite -> S-Sulfo-L-Cysteine in the cytosol. Formation of Sulfocysteine, no gene assigned. PMID 2621485. MetaNetX MNXR104355. Closed in the default model.
- mercaptopyruvate + sulfite -> pyruvate + thiosulfate in the cytosol. MAR06515 (EC 2.8.1.2), encoded by MPST or TST. KEGG R03105; MetaNetX MNXR107950.
- hydrogen-cyanide + mercaptopyruvate -> H+ + pyruvate + thiocyanate in the cytosol. MAR06518 (EC 2.8.1.2), encoded by MPST or TST. KEGG R03106; MetaNetX MNXR101422.
- 5-methyl-THF + homocysteine -> H+ + methionine + THF in the cytosol. MAR03917 (EC 2.1.1.13), encoded by MTR. PMID 7961628, 9013615. KEGG R00946; MetaNetX MNXR101481.
- H2O + homocysteine-thiolactone <-> H+ + homocysteine in the cytosol. MAR03920 (EC 3.1.1.2), encoded by PON1 or PON3 or PON2. PMID 12234471, 11226414. MetaNetX MNXR103581.
- 2 GSH + L-Homocystine <-> GSSG + 2 homocysteine in the cytosol. Formation of Homocystine, no gene assigned. PMID 6808450, 24302617.
- cystine + H+ + NADPH -> 2 cysteine + NADP+ in the cytosol. MAR03995 (EC 1.8.1.9), encoded by ATG9B or TXNRD2 or TXNRD3 or TXNRD1. PMID 18042542. KEGG R00116; MetaNetX MNXR105303. Closed in the default model.
- PAPS + thioredoxin -> 2 H+ + oxidized thioredoxin + PAP + sulfite in the cytosol. MAR05381, encoded by SULT1A3. KEGG R02021; MetaNetX MNXR102376. Closed in the default model.
- methylthioribose-1p -> S-methyl-5-thio-D-ribulose-1-phosphate in the cytosol. MAR05385 (EC 5.3.1.23), encoded by MRI1. Rhea 19990, 19989; KEGG R04420; MetaNetX MNXR101759.
- S-methyl-5-thio-D-ribulose-1-phosphate -> 2,3-diketo-5-methylthiopentyl-1-phosphate + H2O in the cytosol. MAR05386 (EC 4.2.1.109), encoded by APIP. KEGG R07392; MetaNetX MNXR101445.
- 2,3-diketo-5-methylthiopentyl-1-phosphate + H2O -> 1,2-dihydroxy-5-(methylthio)pent-1-en-3-one + Pi in the cytosol. Acireductone Synthase (EC 3.1.3.77), encoded by ENOPH1. PMID 21749716. KEGG R07395; MetaNetX MNXR126089.
- 1,2-dihydroxy-5-(methylthio)pent-1-en-3-one + O2 -> 4-methylthio-2-oxobutanoic acid + formate + 2 H+ in the cytosol. Acireductone Dixoygenase 1 (EC 1.13.11.54), encoded by ADI1. PMID 21749716. Rhea 24505, 24504; KEGG R07364; MetaNetX MNXR95227.
- CoA + H+ + N-acetylmethionine <-> acetyl-CoA + methionine in the mitochondria. MAR05418 (EC 2.3.1.1), encoded by NAGS. PMID 12594532, 12459178. MetaNetX MNXR103591.
- CoA + H+ + N-acetyl-L-cysteine <-> acetyl-CoA + cysteine in the mitochondria. MAR05419 (EC 2.3.1.1), encoded by NAGS. PMID 8898873, 7126172. MetaNetX MNXR103637.
- 3-mercaptolactate + NAD+ -> H+ + mercaptopyruvate + NADH in the cytosol. MAR06519 (EC 1.1.1.27), encoded by LDHB or UEVLD or LDHC or LDHAL6A or LDHAL6B. KEGG R03104; MetaNetX MNXR107949. Closed in the default model.
- hydrogen-cyanide + thiosulfate -> H+ + sulfite + thiocyanate in the mitochondria. MAR06520 (EC 2.8.1.1), encoded by MPST or TST. PMID 1953758, 9070219. KEGG R01931; MetaNetX MNXR96956. Closed in the default model.
- H2O + O2 + sulfite -> H2O2 + sulfate in the mitochondria. MAR04189 (EC 1.8.3.1), encoded by SUOX. PMID 12763039, 16475804, 17459792. Rhea 24601, 24600; KEGG R00533; MetaNetX MNXR104649. Closed in the default model.
- dehydroalanine + NADPH + PAPS -> L-cysteate + NADP+ + PAP in the cytosol. MAR08062, encoded by SULT1A3. MetaNetX MNXR94779. Closed in the default model.
- (S)-3-sulfolactate + NAD+ <-> 3-sulfopyruvate + H+ + NADH in the cytosol. MAR08068 (EC 1.1.1.37), encoded by MDH1 or MDH1B. Rhea 28197, 28194; KEGG R05693; MetaNetX MNXR104442.
- (S)-3-sulfolactate + NAD+ <-> 3-sulfopyruvate + H+ + NADH in the mitochondria. MAR08069 (EC 1.1.1.37), encoded by MDH2. Rhea 28197, 28194; KEGG R05693; MetaNetX MNXR104442.
- 3-sulfopyruvate + glutamate <-> AKG + L-cysteate in the mitochondria. MAR08067 (EC 2.6.1.1, 2.6.1.3), encoded by GOT2. KEGG R02433; MetaNetX MNXR95161.
- cystine + 2 GSH -> 2 cysteine + GSSG in the cytosol. MAR08682, no gene assigned. MetaNetX MNXR97000. Closed in the default model.
- O2 + 2 hypotaurine -> 2 taurine in the extracellular. Hypotaurine Oxidase, Extracellular, no gene assigned. MetaNetX MNXR100764. Closed in the default model.

Genes: MAT2B, MAT1A, MAT2A, AHCY, AHCYL2, AHCYL1, CBS, CTH, GOT1, GOT2, MTR, ABHD14A-ACY1, ACY1, PON1, PON3, PON2, MPST, TST, ATG9B, TXNRD2, TXNRD3, TXNRD1, SUOX, SULT1A3, MRI1, APIP, ENOPH1, ADI1, IL4I1, TAT, NAGS, LDHB, UEVLD, LDHC, LDHAL6A, LDHAL6B, MDH1, MDH1B, MDH2

Subsystem: Cysteine and methionine metabolism